# Cardiolipin Biosynthesis CL(8:0/11:0/i-13:0/a-21:0) (SMP0228636)

Organism: Homo sapiens
Category: Metabolite Pathway / Metabolic

## Summary
Cardiolipin (CL) is an important component of the inner mitochondrial membrane where it constitutes about 20% of the total lipid composition. It is essential for the optimal function of numerous enzymes that are involved in mitochondrial energy metabolism (Wikipedia). Cardiolipin biosynthesis occurs mainly in the mitochondria, but there also exists an alternative synthesis route for CDP-diacylglycerol that takes place in the endoplasmic reticulum. This second route may supplement this pathway. All membrane-localized enzymes are coloured dark green in the image. First, dihydroxyacetone phosphate (or glycerone phosphate) from glycolysis is used by the cytosolic enzyme glycerol-3-phosphate dehydrogenase [NAD(+)] to synthesize sn-glycerol 3-phosphate. Second, the mitochondrial outer membrane enzyme glycerol-3-phosphate acyltransferase esterifies an acyl-group to the sn-1 position of sn-glycerol 3-phosphate to form 1-acyl-sn-glycerol 3-phosphate (lysophosphatidic acid or LPA). Third, the enzyme 1-acyl-sn-glycerol-3-phosphate acyltransferase converts LPA into phosphatidic acid (PA or 1,2-diacyl-sn-glycerol 3-phosphate) by esterifying an acyl-group to the sn-2 position of the glycerol backbone. PA is then transferred to the inner mitochondrial membrane to continue cardiolipin synthesis. Fourth, magnesium-dependent phosphatidate cytidylyltransferase catalyzes the conversion of PA into CDP-diacylglycerol. Fifth, CDP-diacylglycerol--glycerol-3-phosphate 3-phosphatidyltransferase synthesizes phosphatidylglycerophosphate (PGP). Sixth, phosphatidylglycerophosphatase and protein-tyrosine phosphatase dephosphorylates PGP to form phosphatidylglycerol (PG). Last, cardiolipin synthase catalyzes the synthesis of cardiolipin by transferring a phosphatidyl group from a second CDP-diacylglycerol to PG. It requires a divalent metal cation cofactor.

## Proteins
Glycerol-3-phosphate dehydrogenase [NAD(+)], cytoplasmic (GPD1, P21695); 1-Acyl-sn-glycerol-3-phosphate acyltransferase epsilon (AGPAT5, Q9NUQ2); Phosphatidate cytidylyltransferase 2 (CDS2, O95674); CDP-diacylglycerol--glycerol-3-phosphate 3-phosphatidyltransferase, mitochondrial (PGS1, Q32NB8); Phosphatidylglycerophosphatase and protein-tyrosine phosphatase 1 (PTPMT1, Q8WUK0); Cardiolipin synthase (CRLS1, Q9UJA2); Glycerol-3-phosphate acyltransferase

## Genes in the diagram
GPAM

## Metabolites
CDP-DG(i-13:0/a-21:0); Coenzyme A; Cytidine monophosphate; Cytidine triphosphate; Dihydroxyacetone phosphate; Glycerol 3-phosphate; Hydrogen Ion; LysoPA(8:0/0:0); NAD; NADH; Octanoyl-CoA; PG(16:0/16:0); Phosphate; Pyrophosphate; Undecanoyl-CoA; Water

## Reactions among these elements
1. Dihydroxyacetone phosphate + NADH => Glycerol 3-phosphate + NAD; catalyst: Glycerol-3-phosphate dehydrogenase [NAD(+)], cytoplasmic (GPD1)
2. Octanoyl-CoA + Glycerol 3-phosphate => Coenzyme A + LysoPA(8:0/0:0); catalyst: Glycerol-3-phosphate acyltransferase (GPAM)

## References
PMID 16678169, PMID 21173190, PMID 22409430, PMID 16460752, PMID 24549054, PMID 7772607, PMID 14702039, PMID 17974005